Heme and Siroheme Biosynthesis in Methylococcus capsulatus str. Bath
Subsystem of Methylococcus_capsulatus_str._Bath_SEED_model (yw595/SEED), a genome-scale metabolic model of Methylococcus capsulatus str. Bath. It holds 13 reactions and 10 genes.

1. 5-Aminolevulinate hydro-lyase(adding 5-aminolevulinate and (rxn00029), EC 4.2.1.24
   2 5-Aminolevulinate => 2 H2O + H+ + Porphobilinogen  (cytosol)
   Genes: peg.2713

2. Porphobilinogen ammonia-lyase (polymerizing) (rxn00060), EC 4.3.1.8
   H2O + 4 Porphobilinogen => 4 NH3 + Hydroxymethylbilane  (cytosol)
   Genes: peg.2907

3. Hydroxymethylbilane hydro-lyase(cyclizing) (rxn02264), EC 4.2.1.75
   Hydroxymethylbilane <=> H2O + UroporphyrinogenIII  (cytosol)
   Genes: peg.2908

4. Uroporphyrinogen-III carboxy-lyase (rxn02288), EC 4.1.1.37
   4 H+ + UroporphyrinogenIII <=> 4 CO2 + CoproporphyrinogenIII  (cytosol)
   Genes: peg.702

5. Coproporphyrinogen:oxygen oxidoreductase(decarboxylating) (rxn02303), EC 1.3.3.3
   O2 + 2 H+ + CoproporphyrinogenIII <=> 2 H2O + 2 CO2 + ProtoporphyrinogenIX  (cytosol)
   Genes: peg.2711

6. coproporphyrinogen-III:S-adenosyl-L-methionine (rxn04704), EC 1.3.99.22
   2 S-Adenosyl-L-methionine + CoproporphyrinogenIII <=> 2 CO2 + 2 L-Methionine + ProtoporphyrinogenIX + 2 5'-Deoxyadenosine  (cytosol)
   Genes: peg.304

7. S-Adenosyl-L-methionine:uroporphyrin-III C-methyltransferase (rxn02287), EC 2.1.1.107
   2 S-Adenosyl-L-methionine + UroporphyrinogenIII <=> 2 S-Adenosyl-homocysteine + 2 H+ + Precorrin 2  (cytosol)
   Genes: peg.54

8. S-Adenosyl-L-methionine:uroporphyrin-III C-methyltransferase (rxn02774), EC 1.3.1.76
   NAD + Precorrin 2 <=> NADH + H+ + Sirohydrochlorin  (cytosol)
   Genes: peg.54

9. S-Adenosyl-L-methionine:uroporphyrin-III C-methyltransferase (rxn02056), EC 4.99.1.4
   2 H+ + Siroheme <=> Sirohydrochlorin + Fe2+  (cytosol)
   Genes: peg.54

10. Protoporphyrin ferro-lyase (rxn00224), EC 4.99.1.1
   Protoporphyrin + Fe2+ <=> Heme + 2 H+  (cytosol)
   Genes: peg.1292

11. Uroporphyrinogen I carboxy-lyase (rxn03384), EC 4.1.1.37
   4 H+ + UroporphyrinogenI <=> 4 CO2 + CoproporphyrinogenI  (cytosol)
   Genes: peg.702

12. L-glutamate-semialdehyde: NADP+ (rxn06591), EC 1.2.1.70
   NADPH + H+ + L-Glutamyl-tRNA-Glu <=> NADP + L-Glutamate1-semialdehyde + tRNA-Glu  (cytosol)
   Genes: peg.96

13. (S)-4-Amino-5-oxopentanoate 4,5-aminomutase (rxn01629), EC 5.4.3.8
   5-Aminolevulinate <=> L-Glutamate1-semialdehyde  (cytosol)
   Genes: peg.175